SRR9275549.asm1 (Gibbons-Lab/2021_microbiome_course_data): Membrane Lipid Metabolism
Organism: an organism or community that the file does not name
24 reactions and 11 genes.
The model file names no subsystems; reactions are grouped by the subsystem or pathway that their identifiers have in BiGG, VMH, KEGG or MetaCyc, so a group may be only a fragment of its pathway.

- Acetyl-CoA + ATP + Bicarbonate → ADP + H+ + Malonyl CoA + Phosphate in the cytosol. Acetyl-CoA carboxylase (EC 6.4.1.2), encoded by k141_100_2 or k141_100_3 or k141_11_15 or k141_152_1 or (k141_100_2 and k141_11_15) or (k141_100_2 and k141_152_1) or (k141_100_3 and k141_11_15) or (k141_100_3 and k141_48_31) or (k141_100_3 and k141_152_1 and k141_48_31).
- Acyl carrier protein + Malonyl CoA ⇌ CoA + Malonyl-[acyl-carrier protein] in the cytosol. Malonyl-CoA-ACP transacylase (EC 2.3.1.-, 2.3.1.0, 2.3.1.39, 2.3.1.85, 2.3.1.86), encoded by k141_155_153 or (k141_104_165 and k141_155_153).
- FAD + Hexanoyl-CoA (n-C6:0CoA) ⇌ FADH2 + Trans-Hex-2-enoyl-CoA in the cytosol. Acyl-CoA dehydrogenase (hexanoyl-CoA) (EC 1.3.99.3), encoded by k141_119_17.
- (S)-3-Hydroxyhexanoyl-CoA ⇌ H2O + Trans-Hex-2-enoyl-CoA in the cytosol. 3-hydroxyacyl-CoA dehydratase (3-hydroxyhexanoyl-CoA) (EC 4.2.1.17, 4.2.1.74), encoded by k141_88_159.
- FAD + Octanoyl-CoA (n-C8:0CoA) ⇌ FADH2 + Trans-Oct-2-enoyl-CoA in the cytosol. Acyl-CoA dehydrogenase (octanoyl-CoA) (EC 1.3.3.6, 1.3.8.7, 1.3.8.8, 1.3.99.-, 1.3.99.3), encoded by k141_119_17.
- (S)-3-Hydroxyoctanoyl-CoA ⇌ H2O + Trans-Oct-2-enoyl-CoA in the cytosol. 3-hydroxyacyl-CoA dehydratase (3-hydroxyoctanoyl-CoA) (EC 4.2.1.17, 4.2.1.74), encoded by k141_88_159.
- Decanoyl-CoA (n-C10:0CoA) + FAD ⇌ Trans-Dec-2-enoyl-CoA + FADH2 in the cytosol. Acyl-CoA dehydrogenase (decanoyl-CoA) (EC 1.3.99.3), encoded by k141_119_17.
- (S)-3-Hydroxydecanoyl-CoA ⇌ Trans-Dec-2-enoyl-CoA + H2O in the cytosol. 3-hydroxyacyl-CoA dehydratase (3-hydroxydecanoyl-CoA) (EC 4.2.1.17, 4.2.1.74), encoded by k141_88_159.
- Dodecanoyl-CoA (n-C12:0CoA) + FAD ⇌ Trans-Dodec-2-enoyl-CoA + FADH2 in the cytosol. Acyl-CoA dehydrogenase (dodecanoyl-CoA) (EC 1.3.3.6, 1.3.8.7, 1.3.8.8, 1.3.99.-, 1.3.99.3), encoded by k141_119_17.
- (S)-3-Hydroxydodecanoyl-CoA ⇌ Trans-Dodec-2-enoyl-CoA + H2O in the cytosol. 3-hydroxyacyl-CoA dehydratase (3-hydroxydodecanoyl-CoA) (EC 4.2.1.17, 4.2.1.74), encoded by k141_88_159.
- FAD + Tetradecanoyl-CoA (n-C14:0CoA) ⇌ FADH2 + Trans-Tetradec-2-enoyl-CoA in the cytosol. Acyl-CoA dehydrogenase (tetradecanoyl-CoA) (EC 1.3.3.6, 1.3.8.7, 1.3.8.8, 1.3.8.9, 1.3.99.-, 1.3.99.3), encoded by k141_119_17.
- Tetradecenoyl-CoA (n-C14:1CoA) ⇌ Trans-Tetradec-2-enoyl-CoA in the cytosol. 3-cis-2-trans-enoyl-CoA isomerase (EC 5.3.3.8), encoded by k141_88_159.
- (S)-3-Hydroxytetradecanoyl-CoA ⇌ H2O + Trans-Tetradec-2-enoyl-CoA in the cytosol. 3-hydroxyacyl-CoA dehydratase (3-hydroxytetradecanoyl-CoA) (EC 4.2.1.17, 4.2.1.74), encoded by k141_88_159.
- FAD + Palmitoyl-CoA (n-C16:0CoA) ⇌ FADH2 + Trans-Hexadec-2-enoyl-CoA in the cytosol. Acyl-CoA dehydrogenase (hexadecanoyl-CoA) (EC 1.3.3.6, 1.3.8.7, 1.3.8.8, 1.3.8.9, 1.3.99.-, 1.3.99.3), encoded by k141_119_17.
- Hexadecenoyl-CoA (n-C16:1CoA) ⇌ Trans-Hexadec-2-enoyl-CoA in the cytosol. 3-cis-2-trans-enoyl-CoA isomerase (EC 5.3.3.8), encoded by k141_88_159.
- (S)-3-Hydroxyhexadecanoyl-CoA ⇌ H2O + Trans-Hexadec-2-enoyl-CoA in the cytosol. 3-hydroxyacyl-CoA dehydratase (3-hydroxyhexadecanoyl-CoA) (EC 4.2.1.17, 4.2.1.74), encoded by k141_88_159.
- FAD + Stearoyl-CoA (n-C18:0CoA) ⇌ FADH2 + Trans-Octadec-2-enoyl-CoA in the cytosol. Acyl-CoA dehydrogenase (octadecanoyl-CoA), encoded by k141_119_17.
- Octadecenoyl-CoA (n-C18:1CoA) ⇌ Trans-Octadec-2-enoyl-CoA in the cytosol. 3-cis-2-trans-enoyl-CoA isomerase (EC 5.3.3.8), encoded by k141_88_159.
- (S)-3-Hydroxyoctadecanoyl-CoA ⇌ H2O + Trans-Octadec-2-enoyl-CoA in the cytosol. 3-hydroxyacyl-CoA dehydratase (3-hydroxyoctadecanoyl-CoA) (EC 4.2.1.134, 4.2.1.17), encoded by k141_88_159.
- (S)-3-Hydroxybutanoyl-CoA ⇌ Crotonoyl-CoA + H2O in the cytosol. 3-hydroxyacyl-CoA dehydratase (3-hydroxybutanoyl-CoA) (EC 4.2.1.150, 4.2.1.17, 4.2.1.55), encoded by k141_88_159.
- Crotonoyl-CoA + FADH2 → Butanoyl-CoA + FAD in the cytosol. Acyl-CoA dehydrogenase (butanoyl-CoA), encoded by k141_119_17 or k141_119_19 or k141_119_20.
- Acetyl-CoA + Butanoyl-CoA ⇌ 3-Oxohexanoyl-CoA + CoA in the cytosol. Acetyl-CoA C-acyltransferase (butanoyl-CoA) (r) (EC 2.3.1.16, 2.3.1.9), no gene assigned.
- Butanoyl-CoA + FAD → Crotonoyl-CoA + FADH2 in the cytosol. Acyl-CoA dehydrogenase (butanoyl-CoA) (EC 1.3.3.6, 1.3.8.1, 1.3.8.7, 1.3.99.-, 1.3.99.3), encoded by k141_119_17.
- 3-Hydroxypentoyl-CoA ⇌ H2O + Pent-2-enoyl-CoA in the cytosol. 3-hydroxyacyl-CoA dehydratase (3-hydroxypentanoyl-CoA), encoded by k141_88_159.